One subsystem of ecoli_k12-draft (kshitijtandon/fisabio-gapseq-workshop), a genome-scale metabolic model of an organism or community that the file does not name: 4 reactions and 2 genes.

reaction | equation | compartment | EC | gene rule | PMID
D-arabinose aldose-ketose-isomerase | D-Arabinose ⇌ D-Ribulose | cytosol | 5.3.1.3 | NP_417282.1 | -
ATP:D-ribulose 5-phosphotransferase | ATP + D-Ribulose → H+ + ADP + D-Ribulose5-phosphate | cytosol | 2.7.1.16 | NP_414605.1 | -
L-fucose aldose-ketose-isomerase | L-Fucose ⇌ L-Fuculose | cytosol | 5.3.1.3 | NP_417282.1 | -
D-arabinose aldose-ketose-isomerase | D-Arabinose ⇌ alpha-D-Ribulose | cytosol | 5.3.1.3 | NP_417282.1 | -

Subsystem: D-arabinose degradation II